Cardiolipin Biosynthesis CL(18:0/20:2(11Z,14Z)/16:1(9Z)/18:1(9Z)) (SMP0213013)

Organism: Homo sapiens
Category: Metabolite Pathway / Metabolic

Summary
Cardiolipin (CL) is an important component of the inner mitochondrial membrane where it constitutes about 20% of the total lipid composition. It is essential for the optimal function of numerous enzymes that are involved in mitochondrial energy metabolism (Wikipedia). Cardiolipin biosynthesis occurs mainly in the mitochondria, but there also exists an alternative synthesis route for CDP-diacylglycerol that takes place in the endoplasmic reticulum. This second route may supplement this pathway. All membrane-localized enzymes are coloured dark green in the image. First, dihydroxyacetone phosphate (or glycerone phosphate) from glycolysis is used by the cytosolic enzyme glycerol-3-phosphate dehydrogenase [NAD(+)] to synthesize sn-glycerol 3-phosphate. Second, the mitochondrial outer membrane enzyme glycerol-3-phosphate acyltransferase esterifies an acyl-group to the sn-1 position of sn-glycerol 3-phosphate to form 1-acyl-sn-glycerol 3-phosphate (lysophosphatidic acid or LPA). Third, the enzyme 1-acyl-sn-glycerol-3-phosphate acyltransferase converts LPA into phosphatidic acid (PA or 1,2-diacyl-sn-glycerol 3-phosphate) by esterifying an acyl-group to the sn-2 position of the glycerol backbone. PA is then transferred to the inner mitochondrial membrane to continue cardiolipin synthesis. Fourth, magnesium-dependent phosphatidate cytidylyltransferase catalyzes the conversion of PA into CDP-diacylglycerol. Fifth, CDP-diacylglycerol--glycerol-3-phosphate 3-phosphatidyltransferase synthesizes phosphatidylglycerophosphate (PGP). Sixth, phosphatidylglycerophosphatase and protein-tyrosine phosphatase dephosphorylates PGP to form phosphatidylglycerol (PG). Last, cardiolipin synthase catalyzes the synthesis of cardiolipin by transferring a phosphatidyl group from a second CDP-diacylglycerol to PG. It requires a divalent metal cation cofactor.

Reactions among these elements
1. Dihydroxyacetone phosphate + NADH => Glycerol 3-phosphate + NAD; enzyme: Glycerol-3-phosphate dehydrogenase [NAD(+)], cytoplasmic (GPD1)
2. LysoPA(18:0/0:0) + Eicosadienoyl-CoA => Coenzyme A + PA(18:0/20:2(11Z,14Z)); enzyme: 1-Acyl-sn-glycerol-3-phosphate acyltransferase epsilon

Proteins
Glycerol-3-phosphate dehydrogenase [NAD(+)], cytoplasmic (GPD1, P21695); 1-Acyl-sn-glycerol-3-phosphate acyltransferase epsilon (AGPAT5, Q9NUQ2); Phosphatidate cytidylyltransferase 2 (CDS2, O95674); CDP-diacylglycerol--glycerol-3-phosphate 3-phosphatidyltransferase, mitochondrial (PGS1, Q32NB8); Phosphatidylglycerophosphatase and protein-tyrosine phosphatase 1 (PTPMT1, Q8WUK0); Cardiolipin synthase (CRLS1, Q9UJA2); Glycerol-3-phosphate acyltransferase

Genes in the diagram
GPAM

Metabolites
CDP-DG(16:1(9Z)/18:1(9Z)); Coenzyme A; Cytidine monophosphate; Cytidine triphosphate; Dihydroxyacetone phosphate; Eicosadienoyl-CoA; Glycerol 3-phosphate; Heptadecanoyl-CoA; Hydrogen Ion; LysoPA(18:0/0:0); NAD; NADH; PA(18:0/20:2(11Z,14Z)); PG(16:0/16:0); Phosphate; Pyrophosphate; Water

References
PMID 16678169, PMID 21173190, PMID 22409430, PMID 18238778, PMID 16460752, PMID 24549054, PMID 7772607, PMID 14702039, PMID 17974005